One subsystem of KBase model GCF_000304455.1, a genome-scale metabolic model of Cardinium endosymbiont cEper1 of Encarsia pergandiella: 3 reactions.
The model file names no subsystems; reactions are grouped by the subsystem or pathway that their identifiers have in BiGG, VMH, KEGG or MetaCyc, so a group may be only a fragment of its pathway.

1. ATP phosphohydrolase (ferric-ion-transporting), EC 3.6.3.30, 7.2.2.e
   H2O [cytosol] + ATP [cytosol] + fe3 [extracellular space] => ADP [cytosol] + Phosphate [cytosol] + H+ [cytosol] + fe3 [cytosol]

2. Zn2+-exporting ATPase, EC 3.6.3.5, 7.2.2.j
   ADP [cytosol] + Phosphate [cytosol] + Zn2+ [extracellular space] + H+ [cytosol] => H2O [cytosol] + ATP [cytosol] + Zn2+ [cytosol]

3. Hydrogen sulfide oxidation
   Sulfate + H+ => 2 O2 + H2S  (cytosol)

Subsystem: Inorganic Ion Transport and Metabolism